Reactions with no subsystem in Saccharomyces cerevisiae S288C (part 107 of 132)
Subsystem of modelSCE_PH20 (edkerk/pcSecYeastSpecies), a genome-scale metabolic model of Saccharomyces cerevisiae S288C. It holds 21264 reactions and 874 genes.

reaction | equation | compartment | EC | gene rule | PMID
r_YML081C_A_peptide_translation | 242 H2O + 121 ATP + 121 GTP + 6 Ala-tRNA(Ala) + 3 Arg-tRNA(Arg) + 3 Asn-tRNA(Asn) + 3 Asp-tRNA(Asp) + 2 Glu-tRNA(Glu) + 4 Gly-tRNA(Gly) + 2 Ile-tRNA(Ile) + 3 Leu-tRNA(Leu) + 6 Lys-tRNA(Lys) + 3 Met-tRNA(Met) + 6 Phe-tRNA(Phe) + 5 Pro-tRNA(Pro) + 3 Ser-tRNA(Ser) + 2 Thr-tRNA(Thr) + Trp-tRNA(Trp) + 3 Tyr-tRNA(Tyr) + 5 Val-tRNA(Val) -> 242 H+ + 242 phosphate + 121 ADP + 121 GDP + 6 tRNA(Ala) + 3 tRNA(Arg) + 3 tRNA(Asn) + 3 tRNA(Asp) + 2 tRNA(Glu) + 4 tRNA(Gly) + 2 tRNA(Ile) + 3 tRNA(Leu) + 6 tRNA(Lys) + 3 tRNA(Met) + 6 tRNA(Phe) + 5 tRNA(Pro) + 3 tRNA(Ser) + 2 tRNA(Thr) + tRNA(Trp) + 3 tRNA(Tyr) + 5 tRNA(Val) + YML081C_A_peptide | cytoplasm | - | - | -
r_YML082W_peptide_translation | 2602 H2O + 1301 ATP + 1301 GTP + 34 Ala-tRNA(Ala) + 32 Arg-tRNA(Arg) + 29 Asn-tRNA(Asn) + 36 Asp-tRNA(Asp) + 12 Cys-tRNA(Cys) + 20 Gln-tRNA(Gln) + 64 Glu-tRNA(Glu) + 38 Gly-tRNA(Gly) + 16 His-tRNA(His) + 43 Ile-tRNA(Ile) + 63 Leu-tRNA(Leu) + 43 Lys-tRNA(Lys) + 13 Met-tRNA(Met) + 35 Phe-tRNA(Phe) + 26 Pro-tRNA(Pro) + 45 Ser-tRNA(Ser) + 32 Thr-tRNA(Thr) + 6 Trp-tRNA(Trp) + 27 Tyr-tRNA(Tyr) + 36 Val-tRNA(Val) -> 2602 H+ + 2602 phosphate + 1301 ADP + 1301 GDP + 34 tRNA(Ala) + 32 tRNA(Arg) + 29 tRNA(Asn) + 36 tRNA(Asp) + 12 tRNA(Cys) + 20 tRNA(Gln) + 64 tRNA(Glu) + 38 tRNA(Gly) + 16 tRNA(His) + 43 tRNA(Ile) + 63 tRNA(Leu) + 43 tRNA(Lys) + 13 tRNA(Met) + 35 tRNA(Phe) + 26 tRNA(Pro) + 45 tRNA(Ser) + 32 tRNA(Thr) + 6 tRNA(Trp) + 27 tRNA(Tyr) + 36 tRNA(Val) + YML082W_peptide | cytoplasm | - | - | -
r_YML086C_peptide_translation | 2110 H2O + 1055 ATP + 1055 GTP + 27 Ala-tRNA(Ala) + 20 Arg-tRNA(Arg) + 31 Asn-tRNA(Asn) + 27 Asp-tRNA(Asp) + 8 Cys-tRNA(Cys) + 15 Gln-tRNA(Gln) + 31 Glu-tRNA(Glu) + 35 Gly-tRNA(Gly) + 9 His-tRNA(His) + 29 Ile-tRNA(Ile) + 43 Leu-tRNA(Leu) + 35 Lys-tRNA(Lys) + 11 Met-tRNA(Met) + 28 Phe-tRNA(Phe) + 27 Pro-tRNA(Pro) + 42 Ser-tRNA(Ser) + 35 Thr-tRNA(Thr) + 15 Trp-tRNA(Trp) + 20 Tyr-tRNA(Tyr) + 39 Val-tRNA(Val) -> 2110 H+ + 2110 phosphate + 1055 ADP + 1055 GDP + 27 tRNA(Ala) + 20 tRNA(Arg) + 31 tRNA(Asn) + 27 tRNA(Asp) + 8 tRNA(Cys) + 15 tRNA(Gln) + 31 tRNA(Glu) + 35 tRNA(Gly) + 9 tRNA(His) + 29 tRNA(Ile) + 43 tRNA(Leu) + 35 tRNA(Lys) + 11 tRNA(Met) + 28 tRNA(Phe) + 27 tRNA(Pro) + 42 tRNA(Ser) + 35 tRNA(Thr) + 15 tRNA(Trp) + 20 tRNA(Tyr) + 39 tRNA(Val) + YML086C_peptide | cytoplasm | - | - | -
r_YML100W_peptide_translation | 4398 H2O + 2199 ATP + 2199 GTP + 69 Ala-tRNA(Ala) + 46 Arg-tRNA(Arg) + 70 Asn-tRNA(Asn) + 68 Asp-tRNA(Asp) + 7 Cys-tRNA(Cys) + 61 Gln-tRNA(Gln) + 55 Glu-tRNA(Glu) + 44 Gly-tRNA(Gly) + 27 His-tRNA(His) + 79 Ile-tRNA(Ile) + 94 Leu-tRNA(Leu) + 65 Lys-tRNA(Lys) + 22 Met-tRNA(Met) + 43 Phe-tRNA(Phe) + 58 Pro-tRNA(Pro) + 121 Ser-tRNA(Ser) + 58 Thr-tRNA(Thr) + 13 Trp-tRNA(Trp) + 31 Tyr-tRNA(Tyr) + 68 Val-tRNA(Val) -> 4398 H+ + 4398 phosphate + 2199 ADP + 2199 GDP + 69 tRNA(Ala) + 46 tRNA(Arg) + 70 tRNA(Asn) + 68 tRNA(Asp) + 7 tRNA(Cys) + 61 tRNA(Gln) + 55 tRNA(Glu) + 44 tRNA(Gly) + 27 tRNA(His) + 79 tRNA(Ile) + 94 tRNA(Leu) + 65 tRNA(Lys) + 22 tRNA(Met) + 43 tRNA(Phe) + 58 tRNA(Pro) + 121 tRNA(Ser) + 58 tRNA(Thr) + 13 tRNA(Trp) + 31 tRNA(Tyr) + 68 tRNA(Val) + YML100W_peptide | cytoplasm | - | - | -
r_YML106W_peptide_translation | 910 H2O + 455 ATP + 455 GTP + 22 Ala-tRNA(Ala) + 6 Arg-tRNA(Arg) + 9 Asn-tRNA(Asn) + 9 Asp-tRNA(Asp) + 2 Cys-tRNA(Cys) + 10 Gln-tRNA(Gln) + 16 Glu-tRNA(Glu) + 19 Gly-tRNA(Gly) + 2 His-tRNA(His) + 27 Ile-tRNA(Ile) + 21 Leu-tRNA(Leu) + 17 Lys-tRNA(Lys) + 4 Met-tRNA(Met) + 11 Phe-tRNA(Phe) + 5 Pro-tRNA(Pro) + 16 Ser-tRNA(Ser) + 10 Thr-tRNA(Thr) + 9 Tyr-tRNA(Tyr) + 12 Val-tRNA(Val) -> 910 H+ + 910 phosphate + 455 ADP + 455 GDP + 22 tRNA(Ala) + 6 tRNA(Arg) + 9 tRNA(Asn) + 9 tRNA(Asp) + 2 tRNA(Cys) + 10 tRNA(Gln) + 16 tRNA(Glu) + 19 tRNA(Gly) + 2 tRNA(His) + 27 tRNA(Ile) + 21 tRNA(Leu) + 17 tRNA(Lys) + 4 tRNA(Met) + 11 tRNA(Phe) + 5 tRNA(Pro) + 16 tRNA(Ser) + 10 tRNA(Thr) + 9 tRNA(Tyr) + 12 tRNA(Val) + YML106W_peptide | cytoplasm | - | - | -
r_YML110C_peptide_translation | 1234 H2O + 617 ATP + 617 GTP + 17 Ala-tRNA(Ala) + 14 Arg-tRNA(Arg) + 13 Asn-tRNA(Asn) + 21 Asp-tRNA(Asp) + 4 Cys-tRNA(Cys) + 10 Gln-tRNA(Gln) + 20 Glu-tRNA(Glu) + 21 Gly-tRNA(Gly) + 6 His-tRNA(His) + 20 Ile-tRNA(Ile) + 24 Leu-tRNA(Leu) + 24 Lys-tRNA(Lys) + 11 Met-tRNA(Met) + 18 Phe-tRNA(Phe) + 11 Pro-tRNA(Pro) + 28 Ser-tRNA(Ser) + 13 Thr-tRNA(Thr) + 3 Trp-tRNA(Trp) + 11 Tyr-tRNA(Tyr) + 19 Val-tRNA(Val) -> 1234 H+ + 1234 phosphate + 617 ADP + 617 GDP + 17 tRNA(Ala) + 14 tRNA(Arg) + 13 tRNA(Asn) + 21 tRNA(Asp) + 4 tRNA(Cys) + 10 tRNA(Gln) + 20 tRNA(Glu) + 21 tRNA(Gly) + 6 tRNA(His) + 20 tRNA(Ile) + 24 tRNA(Leu) + 24 tRNA(Lys) + 11 tRNA(Met) + 18 tRNA(Phe) + 11 tRNA(Pro) + 28 tRNA(Ser) + 13 tRNA(Thr) + 3 tRNA(Trp) + 11 tRNA(Tyr) + 19 tRNA(Val) + YML110C_peptide | cytoplasm | - | - | -
r_YML120C_peptide_translation | 2058 H2O + 1029 ATP + 1029 GTP + 41 Ala-tRNA(Ala) + 22 Arg-tRNA(Arg) + 29 Asn-tRNA(Asn) + 20 Asp-tRNA(Asp) + 15 Gln-tRNA(Gln) + 31 Glu-tRNA(Glu) + 33 Gly-tRNA(Gly) + 11 His-tRNA(His) + 34 Ile-tRNA(Ile) + 56 Leu-tRNA(Leu) + 43 Lys-tRNA(Lys) + 7 Met-tRNA(Met) + 28 Phe-tRNA(Phe) + 26 Pro-tRNA(Pro) + 36 Ser-tRNA(Ser) + 31 Thr-tRNA(Thr) + 4 Trp-tRNA(Trp) + 18 Tyr-tRNA(Tyr) + 29 Val-tRNA(Val) -> 2058 H+ + 2058 phosphate + 1029 ADP + 1029 GDP + 41 tRNA(Ala) + 22 tRNA(Arg) + 29 tRNA(Asn) + 20 tRNA(Asp) + 15 tRNA(Gln) + 31 tRNA(Glu) + 33 tRNA(Gly) + 11 tRNA(His) + 34 tRNA(Ile) + 56 tRNA(Leu) + 43 tRNA(Lys) + 7 tRNA(Met) + 28 tRNA(Phe) + 26 tRNA(Pro) + 36 tRNA(Ser) + 31 tRNA(Thr) + 4 tRNA(Trp) + 18 tRNA(Tyr) + 29 tRNA(Val) + YML120C_peptide | cytoplasm | - | - | -
r_YML123C_peptide_translation | 2354 H2O + 1177 ATP + 1177 GTP + 52 Ala-tRNA(Ala) + 20 Arg-tRNA(Arg) + 23 Asn-tRNA(Asn) + 27 Asp-tRNA(Asp) + 12 Cys-tRNA(Cys) + 20 Gln-tRNA(Gln) + 28 Glu-tRNA(Glu) + 54 Gly-tRNA(Gly) + 18 His-tRNA(His) + 54 Ile-tRNA(Ile) + 58 Leu-tRNA(Leu) + 25 Lys-tRNA(Lys) + 14 Met-tRNA(Met) + 30 Phe-tRNA(Phe) + 19 Pro-tRNA(Pro) + 35 Ser-tRNA(Ser) + 39 Thr-tRNA(Thr) + 9 Trp-tRNA(Trp) + 20 Tyr-tRNA(Tyr) + 31 Val-tRNA(Val) -> 2354 H+ + 2354 phosphate + 1177 ADP + 1177 GDP + 52 tRNA(Ala) + 20 tRNA(Arg) + 23 tRNA(Asn) + 27 tRNA(Asp) + 12 tRNA(Cys) + 20 tRNA(Gln) + 28 tRNA(Glu) + 54 tRNA(Gly) + 18 tRNA(His) + 54 tRNA(Ile) + 58 tRNA(Leu) + 25 tRNA(Lys) + 14 tRNA(Met) + 30 tRNA(Phe) + 19 tRNA(Pro) + 35 tRNA(Ser) + 39 tRNA(Thr) + 9 tRNA(Trp) + 20 tRNA(Tyr) + 31 tRNA(Val) + YML123C_peptide | cytoplasm | - | - | -
r_YML125C_peptide_translation | 1254 H2O + 627 ATP + 627 GTP + 15 Ala-tRNA(Ala) + 13 Arg-tRNA(Arg) + 14 Asn-tRNA(Asn) + 21 Asp-tRNA(Asp) + Cys-tRNA(Cys) + 7 Gln-tRNA(Gln) + 20 Glu-tRNA(Glu) + 22 Gly-tRNA(Gly) + 7 His-tRNA(His) + 23 Ile-tRNA(Ile) + 33 Leu-tRNA(Leu) + 19 Lys-tRNA(Lys) + 7 Met-tRNA(Met) + 9 Phe-tRNA(Phe) + 15 Pro-tRNA(Pro) + 22 Ser-tRNA(Ser) + 16 Thr-tRNA(Thr) + 4 Trp-tRNA(Trp) + 20 Tyr-tRNA(Tyr) + 25 Val-tRNA(Val) -> 1254 H+ + 1254 phosphate + 627 ADP + 627 GDP + 15 tRNA(Ala) + 13 tRNA(Arg) + 14 tRNA(Asn) + 21 tRNA(Asp) + tRNA(Cys) + 7 tRNA(Gln) + 20 tRNA(Glu) + 22 tRNA(Gly) + 7 tRNA(His) + 23 tRNA(Ile) + 33 tRNA(Leu) + 19 tRNA(Lys) + 7 tRNA(Met) + 9 tRNA(Phe) + 15 tRNA(Pro) + 22 tRNA(Ser) + 16 tRNA(Thr) + 4 tRNA(Trp) + 20 tRNA(Tyr) + 25 tRNA(Val) + YML125C_peptide | cytoplasm | - | - | -
r_YML126C_peptide_translation | 1970 H2O + 985 ATP + 985 GTP + 32 Ala-tRNA(Ala) + 17 Arg-tRNA(Arg) + 27 Asn-tRNA(Asn) + 33 Asp-tRNA(Asp) + 8 Cys-tRNA(Cys) + 21 Gln-tRNA(Gln) + 23 Glu-tRNA(Glu) + 34 Gly-tRNA(Gly) + 8 His-tRNA(His) + 29 Ile-tRNA(Ile) + 42 Leu-tRNA(Leu) + 43 Lys-tRNA(Lys) + 9 Met-tRNA(Met) + 18 Phe-tRNA(Phe) + 16 Pro-tRNA(Pro) + 35 Ser-tRNA(Ser) + 31 Thr-tRNA(Thr) + 4 Trp-tRNA(Trp) + 28 Tyr-tRNA(Tyr) + 34 Val-tRNA(Val) -> 1970 H+ + 1970 phosphate + 985 ADP + 985 GDP + 32 tRNA(Ala) + 17 tRNA(Arg) + 27 tRNA(Asn) + 33 tRNA(Asp) + 8 tRNA(Cys) + 21 tRNA(Gln) + 23 tRNA(Glu) + 34 tRNA(Gly) + 8 tRNA(His) + 29 tRNA(Ile) + 42 tRNA(Leu) + 43 tRNA(Lys) + 9 tRNA(Met) + 18 tRNA(Phe) + 16 tRNA(Pro) + 35 tRNA(Ser) + 31 tRNA(Thr) + 4 tRNA(Trp) + 28 tRNA(Tyr) + 34 tRNA(Val) + YML126C_peptide | cytoplasm | - | - | -
r_YML130C_peptide_translation | 2258 H2O + 1129 ATP + 1129 GTP + 31 Ala-tRNA(Ala) + 23 Arg-tRNA(Arg) + 49 Asn-tRNA(Asn) + 43 Asp-tRNA(Asp) + 14 Cys-tRNA(Cys) + 18 Gln-tRNA(Gln) + 34 Glu-tRNA(Glu) + 23 Gly-tRNA(Gly) + 6 His-tRNA(His) + 34 Ile-tRNA(Ile) + 49 Leu-tRNA(Leu) + 45 Lys-tRNA(Lys) + 11 Met-tRNA(Met) + 37 Phe-tRNA(Phe) + 14 Pro-tRNA(Pro) + 36 Ser-tRNA(Ser) + 37 Thr-tRNA(Thr) + 11 Trp-tRNA(Trp) + 21 Tyr-tRNA(Tyr) + 28 Val-tRNA(Val) -> 2258 H+ + 2258 phosphate + 1129 ADP + 1129 GDP + 31 tRNA(Ala) + 23 tRNA(Arg) + 49 tRNA(Asn) + 43 tRNA(Asp) + 14 tRNA(Cys) + 18 tRNA(Gln) + 34 tRNA(Glu) + 23 tRNA(Gly) + 6 tRNA(His) + 34 tRNA(Ile) + 49 tRNA(Leu) + 45 tRNA(Lys) + 11 tRNA(Met) + 37 tRNA(Phe) + 14 tRNA(Pro) + 36 tRNA(Ser) + 37 tRNA(Thr) + 11 tRNA(Trp) + 21 tRNA(Tyr) + 28 tRNA(Val) + YML130C_peptide | cytoplasm | - | - | -
r_YMR006C_peptide_translation | 2830 H2O + 1415 ATP + 1415 GTP + 57 Ala-tRNA(Ala) + 18 Arg-tRNA(Arg) + 61 Asn-tRNA(Asn) + 44 Asp-tRNA(Asp) + 10 Cys-tRNA(Cys) + 14 Gln-tRNA(Gln) + 25 Glu-tRNA(Glu) + 53 Gly-tRNA(Gly) + 4 His-tRNA(His) + 37 Ile-tRNA(Ile) + 64 Leu-tRNA(Leu) + 24 Lys-tRNA(Lys) + 15 Met-tRNA(Met) + 29 Phe-tRNA(Phe) + 27 Pro-tRNA(Pro) + 97 Ser-tRNA(Ser) + 64 Thr-tRNA(Thr) + 11 Trp-tRNA(Trp) + 23 Tyr-tRNA(Tyr) + 30 Val-tRNA(Val) -> 2830 H+ + 2830 phosphate + 1415 ADP + 1415 GDP + 57 tRNA(Ala) + 18 tRNA(Arg) + 61 tRNA(Asn) + 44 tRNA(Asp) + 10 tRNA(Cys) + 14 tRNA(Gln) + 25 tRNA(Glu) + 53 tRNA(Gly) + 4 tRNA(His) + 37 tRNA(Ile) + 64 tRNA(Leu) + 24 tRNA(Lys) + 15 tRNA(Met) + 29 tRNA(Phe) + 27 tRNA(Pro) + 97 tRNA(Ser) + 64 tRNA(Thr) + 11 tRNA(Trp) + 23 tRNA(Tyr) + 30 tRNA(Val) + YMR006C_peptide | cytoplasm | - | - | -
r_YMR008C_peptide_translation | 2662 H2O + 1331 ATP + 1331 GTP + 59 Ala-tRNA(Ala) + 19 Arg-tRNA(Arg) + 62 Asn-tRNA(Asn) + 47 Asp-tRNA(Asp) + 9 Cys-tRNA(Cys) + 16 Gln-tRNA(Gln) + 22 Glu-tRNA(Glu) + 51 Gly-tRNA(Gly) + 6 His-tRNA(His) + 31 Ile-tRNA(Ile) + 64 Leu-tRNA(Leu) + 22 Lys-tRNA(Lys) + 11 Met-tRNA(Met) + 35 Phe-tRNA(Phe) + 24 Pro-tRNA(Pro) + 74 Ser-tRNA(Ser) + 48 Thr-tRNA(Thr) + 13 Trp-tRNA(Trp) + 19 Tyr-tRNA(Tyr) + 33 Val-tRNA(Val) -> 2662 H+ + 2662 phosphate + 1331 ADP + 1331 GDP + 59 tRNA(Ala) + 19 tRNA(Arg) + 62 tRNA(Asn) + 47 tRNA(Asp) + 9 tRNA(Cys) + 16 tRNA(Gln) + 22 tRNA(Glu) + 51 tRNA(Gly) + 6 tRNA(His) + 31 tRNA(Ile) + 64 tRNA(Leu) + 22 tRNA(Lys) + 11 tRNA(Met) + 35 tRNA(Phe) + 24 tRNA(Pro) + 74 tRNA(Ser) + 48 tRNA(Thr) + 13 tRNA(Trp) + 19 tRNA(Tyr) + 33 tRNA(Val) + YMR008C_peptide | cytoplasm | - | - | -
r_YMR009W_peptide_translation | 722 H2O + 361 ATP + 361 GTP + 12 Ala-tRNA(Ala) + 11 Arg-tRNA(Arg) + 12 Asn-tRNA(Asn) + 12 Asp-tRNA(Asp) + 4 Cys-tRNA(Cys) + 5 Gln-tRNA(Gln) + 19 Glu-tRNA(Glu) + 7 Gly-tRNA(Gly) + 6 His-tRNA(His) + 12 Ile-tRNA(Ile) + 16 Leu-tRNA(Leu) + 11 Lys-tRNA(Lys) + 2 Met-tRNA(Met) + 6 Phe-tRNA(Phe) + 6 Pro-tRNA(Pro) + 10 Ser-tRNA(Ser) + 6 Thr-tRNA(Thr) + 2 Trp-tRNA(Trp) + 11 Tyr-tRNA(Tyr) + 10 Val-tRNA(Val) -> 722 H+ + 722 phosphate + 361 ADP + 361 GDP + 12 tRNA(Ala) + 11 tRNA(Arg) + 12 tRNA(Asn) + 12 tRNA(Asp) + 4 tRNA(Cys) + 5 tRNA(Gln) + 19 tRNA(Glu) + 7 tRNA(Gly) + 6 tRNA(His) + 12 tRNA(Ile) + 16 tRNA(Leu) + 11 tRNA(Lys) + 2 tRNA(Met) + 6 tRNA(Phe) + 6 tRNA(Pro) + 10 tRNA(Ser) + 6 tRNA(Thr) + 2 tRNA(Trp) + 11 tRNA(Tyr) + 10 tRNA(Val) + YMR009W_peptide | cytoplasm | - | - | -
r_YMR011W_peptide_translation | 2170 H2O + 1085 ATP + 1085 GTP + 36 Ala-tRNA(Ala) + 20 Arg-tRNA(Arg) + 19 Asn-tRNA(Asn) + 14 Asp-tRNA(Asp) + 11 Cys-tRNA(Cys) + 15 Gln-tRNA(Gln) + 24 Glu-tRNA(Glu) + 53 Gly-tRNA(Gly) + 2 His-tRNA(His) + 48 Ile-tRNA(Ile) + 37 Leu-tRNA(Leu) + 24 Lys-tRNA(Lys) + 21 Met-tRNA(Met) + 43 Phe-tRNA(Phe) + 17 Pro-tRNA(Pro) + 44 Ser-tRNA(Ser) + 35 Thr-tRNA(Thr) + 10 Trp-tRNA(Trp) + 24 Tyr-tRNA(Tyr) + 45 Val-tRNA(Val) -> 2170 H+ + 2170 phosphate + 1085 ADP + 1085 GDP + 36 tRNA(Ala) + 20 tRNA(Arg) + 19 tRNA(Asn) + 14 tRNA(Asp) + 11 tRNA(Cys) + 15 tRNA(Gln) + 24 tRNA(Glu) + 53 tRNA(Gly) + 2 tRNA(His) + 48 tRNA(Ile) + 37 tRNA(Leu) + 24 tRNA(Lys) + 21 tRNA(Met) + 43 tRNA(Phe) + 17 tRNA(Pro) + 44 tRNA(Ser) + 35 tRNA(Thr) + 10 tRNA(Trp) + 24 tRNA(Tyr) + 45 tRNA(Val) + YMR011W_peptide | cytoplasm | - | - | -
r_YMR013C_peptide_translation | 2082 H2O + 1041 ATP + 1041 GTP + 17 Ala-tRNA(Ala) + 18 Arg-tRNA(Arg) + 24 Asn-tRNA(Asn) + 17 Asp-tRNA(Asp) + 8 Cys-tRNA(Cys) + 15 Gln-tRNA(Gln) + 16 Glu-tRNA(Glu) + 26 Gly-tRNA(Gly) + 8 His-tRNA(His) + 68 Ile-tRNA(Ile) + 81 Leu-tRNA(Leu) + 25 Lys-tRNA(Lys) + 13 Met-tRNA(Met) + 37 Phe-tRNA(Phe) + 17 Pro-tRNA(Pro) + 45 Ser-tRNA(Ser) + 33 Thr-tRNA(Thr) + 7 Trp-tRNA(Trp) + 16 Tyr-tRNA(Tyr) + 29 Val-tRNA(Val) -> 2082 H+ + 2082 phosphate + 1041 ADP + 1041 GDP + 17 tRNA(Ala) + 18 tRNA(Arg) + 24 tRNA(Asn) + 17 tRNA(Asp) + 8 tRNA(Cys) + 15 tRNA(Gln) + 16 tRNA(Glu) + 26 tRNA(Gly) + 8 tRNA(His) + 68 tRNA(Ile) + 81 tRNA(Leu) + 25 tRNA(Lys) + 13 tRNA(Met) + 37 tRNA(Phe) + 17 tRNA(Pro) + 45 tRNA(Ser) + 33 tRNA(Thr) + 7 tRNA(Trp) + 16 tRNA(Tyr) + 29 tRNA(Val) + YMR013C_peptide | cytoplasm | - | - | -
r_YMR015C_peptide_translation | 2158 H2O + 1079 ATP + 1079 GTP + 43 Ala-tRNA(Ala) + 16 Arg-tRNA(Arg) + 21 Asn-tRNA(Asn) + 31 Asp-tRNA(Asp) + 12 Cys-tRNA(Cys) + 16 Gln-tRNA(Gln) + 29 Glu-tRNA(Glu) + 18 Gly-tRNA(Gly) + 13 His-tRNA(His) + 35 Ile-tRNA(Ile) + 50 Leu-tRNA(Leu) + 47 Lys-tRNA(Lys) + 17 Met-tRNA(Met) + 32 Phe-tRNA(Phe) + 29 Pro-tRNA(Pro) + 32 Ser-tRNA(Ser) + 29 Thr-tRNA(Thr) + 9 Trp-tRNA(Trp) + 21 Tyr-tRNA(Tyr) + 39 Val-tRNA(Val) -> 2158 H+ + 2158 phosphate + 1079 ADP + 1079 GDP + 43 tRNA(Ala) + 16 tRNA(Arg) + 21 tRNA(Asn) + 31 tRNA(Asp) + 12 tRNA(Cys) + 16 tRNA(Gln) + 29 tRNA(Glu) + 18 tRNA(Gly) + 13 tRNA(His) + 35 tRNA(Ile) + 50 tRNA(Leu) + 47 tRNA(Lys) + 17 tRNA(Met) + 32 tRNA(Phe) + 29 tRNA(Pro) + 32 tRNA(Ser) + 29 tRNA(Thr) + 9 tRNA(Trp) + 21 tRNA(Tyr) + 39 tRNA(Val) + YMR015C_peptide | cytoplasm | - | - | -
r_YMR020W_peptide_translation | 2038 H2O + 1019 ATP + 1019 GTP + 30 Ala-tRNA(Ala) + 30 Arg-tRNA(Arg) + 29 Asn-tRNA(Asn) + 35 Asp-tRNA(Asp) + 11 Cys-tRNA(Cys) + 24 Gln-tRNA(Gln) + 34 Glu-tRNA(Glu) + 29 Gly-tRNA(Gly) + 12 His-tRNA(His) + 31 Ile-tRNA(Ile) + 48 Leu-tRNA(Leu) + 25 Lys-tRNA(Lys) + 13 Met-tRNA(Met) + 26 Phe-tRNA(Phe) + 18 Pro-tRNA(Pro) + 36 Ser-tRNA(Ser) + 22 Thr-tRNA(Thr) + 8 Trp-tRNA(Trp) + 13 Tyr-tRNA(Tyr) + 35 Val-tRNA(Val) -> 2038 H+ + 2038 phosphate + 1019 ADP + 1019 GDP + 30 tRNA(Ala) + 30 tRNA(Arg) + 29 tRNA(Asn) + 35 tRNA(Asp) + 11 tRNA(Cys) + 24 tRNA(Gln) + 34 tRNA(Glu) + 29 tRNA(Gly) + 12 tRNA(His) + 31 tRNA(Ile) + 48 tRNA(Leu) + 25 tRNA(Lys) + 13 tRNA(Met) + 26 tRNA(Phe) + 18 tRNA(Pro) + 36 tRNA(Ser) + 22 tRNA(Thr) + 8 tRNA(Trp) + 13 tRNA(Tyr) + 35 tRNA(Val) + YMR020W_peptide | cytoplasm | - | - | -
r_YMR041C_peptide_translation | 1346 H2O + 673 ATP + 673 GTP + 18 Ala-tRNA(Ala) + 17 Arg-tRNA(Arg) + 22 Asn-tRNA(Asn) + 16 Asp-tRNA(Asp) + 8 Cys-tRNA(Cys) + 10 Gln-tRNA(Gln) + 29 Glu-tRNA(Glu) + 17 Gly-tRNA(Gly) + 8 His-tRNA(His) + 21 Ile-tRNA(Ile) + 38 Leu-tRNA(Leu) + 18 Lys-tRNA(Lys) + 6 Met-tRNA(Met) + 15 Phe-tRNA(Phe) + 13 Pro-tRNA(Pro) + 29 Ser-tRNA(Ser) + 11 Thr-tRNA(Thr) + 3 Trp-tRNA(Trp) + 16 Tyr-tRNA(Tyr) + 21 Val-tRNA(Val) -> 1346 H+ + 1346 phosphate + 673 ADP + 673 GDP + 18 tRNA(Ala) + 17 tRNA(Arg) + 22 tRNA(Asn) + 16 tRNA(Asp) + 8 tRNA(Cys) + 10 tRNA(Gln) + 29 tRNA(Glu) + 17 tRNA(Gly) + 8 tRNA(His) + 21 tRNA(Ile) + 38 tRNA(Leu) + 18 tRNA(Lys) + 6 tRNA(Met) + 15 tRNA(Phe) + 13 tRNA(Pro) + 29 tRNA(Ser) + 11 tRNA(Thr) + 3 tRNA(Trp) + 16 tRNA(Tyr) + 21 tRNA(Val) + YMR041C_peptide | cytoplasm | - | - | -
r_YMR054W_peptide_translation | 3566 H2O + 1783 ATP + 1783 GTP + 50 Ala-tRNA(Ala) + 39 Arg-tRNA(Arg) + 41 Asn-tRNA(Asn) + 51 Asp-tRNA(Asp) + 7 Cys-tRNA(Cys) + 37 Gln-tRNA(Gln) + 60 Glu-tRNA(Glu) + 56 Gly-tRNA(Gly) + 21 His-tRNA(His) + 62 Ile-tRNA(Ile) + 98 Leu-tRNA(Leu) + 42 Lys-tRNA(Lys) + 36 Met-tRNA(Met) + 56 Phe-tRNA(Phe) + 26 Pro-tRNA(Pro) + 60 Ser-tRNA(Ser) + 48 Thr-tRNA(Thr) + 15 Trp-tRNA(Trp) + 30 Tyr-tRNA(Tyr) + 56 Val-tRNA(Val) -> 3566 H+ + 3566 phosphate + 1783 ADP + 1783 GDP + 50 tRNA(Ala) + 39 tRNA(Arg) + 41 tRNA(Asn) + 51 tRNA(Asp) + 7 tRNA(Cys) + 37 tRNA(Gln) + 60 tRNA(Glu) + 56 tRNA(Gly) + 21 tRNA(His) + 62 tRNA(Ile) + 98 tRNA(Leu) + 42 tRNA(Lys) + 36 tRNA(Met) + 56 tRNA(Phe) + 26 tRNA(Pro) + 60 tRNA(Ser) + 48 tRNA(Thr) + 15 tRNA(Trp) + 30 tRNA(Tyr) + 56 tRNA(Val) + YMR054W_peptide | cytoplasm | - | - | -
r_YMR056C_peptide_translation | 1242 H2O + 621 ATP + 621 GTP + 27 Ala-tRNA(Ala) + 18 Arg-tRNA(Arg) + 7 Asn-tRNA(Asn) + 15 Asp-tRNA(Asp) + 3 Cys-tRNA(Cys) + 13 Gln-tRNA(Gln) + 8 Glu-tRNA(Glu) + 34 Gly-tRNA(Gly) + 3 His-tRNA(His) + 13 Ile-tRNA(Ile) + 37 Leu-tRNA(Leu) + 21 Lys-tRNA(Lys) + 10 Met-tRNA(Met) + 20 Phe-tRNA(Phe) + 5 Pro-tRNA(Pro) + 22 Ser-tRNA(Ser) + 19 Thr-tRNA(Thr) + 3 Trp-tRNA(Trp) + 15 Tyr-tRNA(Tyr) + 17 Val-tRNA(Val) -> 1242 H+ + 1242 phosphate + 621 ADP + 621 GDP + 27 tRNA(Ala) + 18 tRNA(Arg) + 7 tRNA(Asn) + 15 tRNA(Asp) + 3 tRNA(Cys) + 13 tRNA(Gln) + 8 tRNA(Glu) + 34 tRNA(Gly) + 3 tRNA(His) + 13 tRNA(Ile) + 37 tRNA(Leu) + 21 tRNA(Lys) + 10 tRNA(Met) + 20 tRNA(Phe) + 5 tRNA(Pro) + 22 tRNA(Ser) + 19 tRNA(Thr) + 3 tRNA(Trp) + 15 tRNA(Tyr) + 17 tRNA(Val) + YMR056C_peptide | cytoplasm | - | - | -
r_YMR058W_peptide_translation | 2550 H2O + 1275 ATP + 1275 GTP + 31 Ala-tRNA(Ala) + 15 Arg-tRNA(Arg) + 45 Asn-tRNA(Asn) + 51 Asp-tRNA(Asp) + 6 Cys-tRNA(Cys) + 27 Gln-tRNA(Gln) + 35 Glu-tRNA(Glu) + 35 Gly-tRNA(Gly) + 25 His-tRNA(His) + 37 Ile-tRNA(Ile) + 52 Leu-tRNA(Leu) + 21 Lys-tRNA(Lys) + 22 Met-tRNA(Met) + 35 Phe-tRNA(Phe) + 28 Pro-tRNA(Pro) + 30 Ser-tRNA(Ser) + 58 Thr-tRNA(Thr) + 9 Trp-tRNA(Trp) + 28 Tyr-tRNA(Tyr) + 47 Val-tRNA(Val) -> 2550 H+ + 2550 phosphate + 1275 ADP + 1275 GDP + 31 tRNA(Ala) + 15 tRNA(Arg) + 45 tRNA(Asn) + 51 tRNA(Asp) + 6 tRNA(Cys) + 27 tRNA(Gln) + 35 tRNA(Glu) + 35 tRNA(Gly) + 25 tRNA(His) + 37 tRNA(Ile) + 52 tRNA(Leu) + 21 tRNA(Lys) + 22 tRNA(Met) + 35 tRNA(Phe) + 28 tRNA(Pro) + 30 tRNA(Ser) + 58 tRNA(Thr) + 9 tRNA(Trp) + 28 tRNA(Tyr) + 47 tRNA(Val) + YMR058W_peptide | cytoplasm | - | - | -
r_YMR062C_peptide_translation | 1770 H2O + 885 ATP + 885 GTP + 34 Ala-tRNA(Ala) + 13 Arg-tRNA(Arg) + 29 Asn-tRNA(Asn) + 28 Asp-tRNA(Asp) + 7 Cys-tRNA(Cys) + 15 Gln-tRNA(Gln) + 20 Glu-tRNA(Glu) + 32 Gly-tRNA(Gly) + 2 His-tRNA(His) + 29 Ile-tRNA(Ile) + 41 Leu-tRNA(Leu) + 35 Lys-tRNA(Lys) + 13 Met-tRNA(Met) + 18 Phe-tRNA(Phe) + 10 Pro-tRNA(Pro) + 35 Ser-tRNA(Ser) + 37 Thr-tRNA(Thr) + 3 Trp-tRNA(Trp) + 8 Tyr-tRNA(Tyr) + 33 Val-tRNA(Val) -> 1770 H+ + 1770 phosphate + 885 ADP + 885 GDP + 34 tRNA(Ala) + 13 tRNA(Arg) + 29 tRNA(Asn) + 28 tRNA(Asp) + 7 tRNA(Cys) + 15 tRNA(Gln) + 20 tRNA(Glu) + 32 tRNA(Gly) + 2 tRNA(His) + 29 tRNA(Ile) + 41 tRNA(Leu) + 35 tRNA(Lys) + 13 tRNA(Met) + 18 tRNA(Phe) + 10 tRNA(Pro) + 35 tRNA(Ser) + 37 tRNA(Thr) + 3 tRNA(Trp) + 8 tRNA(Tyr) + 33 tRNA(Val) + YMR062C_peptide | cytoplasm | - | - | -
r_YMR083W_peptide_translation | 1506 H2O + 753 ATP + 753 GTP + 31 Ala-tRNA(Ala) + 11 Arg-tRNA(Arg) + 12 Asn-tRNA(Asn) + 18 Asp-tRNA(Asp) + 7 Cys-tRNA(Cys) + 10 Gln-tRNA(Gln) + 20 Glu-tRNA(Glu) + 39 Gly-tRNA(Gly) + 9 His-tRNA(His) + 22 Ile-tRNA(Ile) + 33 Leu-tRNA(Leu) + 32 Lys-tRNA(Lys) + 6 Met-tRNA(Met) + 12 Phe-tRNA(Phe) + 16 Pro-tRNA(Pro) + 26 Ser-tRNA(Ser) + 19 Thr-tRNA(Thr) + 5 Trp-tRNA(Trp) + 12 Tyr-tRNA(Tyr) + 36 Val-tRNA(Val) -> 1506 H+ + 1506 phosphate + 753 ADP + 753 GDP + 31 tRNA(Ala) + 11 tRNA(Arg) + 12 tRNA(Asn) + 18 tRNA(Asp) + 7 tRNA(Cys) + 10 tRNA(Gln) + 20 tRNA(Glu) + 39 tRNA(Gly) + 9 tRNA(His) + 22 tRNA(Ile) + 33 tRNA(Leu) + 32 tRNA(Lys) + 6 tRNA(Met) + 12 tRNA(Phe) + 16 tRNA(Pro) + 26 tRNA(Ser) + 19 tRNA(Thr) + 5 tRNA(Trp) + 12 tRNA(Tyr) + 36 tRNA(Val) + YMR083W_peptide | cytoplasm | - | - | -
r_YMR084W_peptide_translation | 1054 H2O + 527 ATP + 527 GTP + 12 Ala-tRNA(Ala) + 7 Arg-tRNA(Arg) + 18 Asn-tRNA(Asn) + 14 Asp-tRNA(Asp) + 7 Cys-tRNA(Cys) + 5 Gln-tRNA(Gln) + 19 Glu-tRNA(Glu) + 19 Gly-tRNA(Gly) + 10 His-tRNA(His) + 17 Ile-tRNA(Ile) + 29 Leu-tRNA(Leu) + 19 Lys-tRNA(Lys) + 4 Met-tRNA(Met) + 10 Phe-tRNA(Phe) + 9 Pro-tRNA(Pro) + 18 Ser-tRNA(Ser) + 16 Thr-tRNA(Thr) + 13 Tyr-tRNA(Tyr) + 17 Val-tRNA(Val) -> 1054 H+ + 1054 phosphate + 527 ADP + 527 GDP + 12 tRNA(Ala) + 7 tRNA(Arg) + 18 tRNA(Asn) + 14 tRNA(Asp) + 7 tRNA(Cys) + 5 tRNA(Gln) + 19 tRNA(Glu) + 19 tRNA(Gly) + 10 tRNA(His) + 17 tRNA(Ile) + 29 tRNA(Leu) + 19 tRNA(Lys) + 4 tRNA(Met) + 10 tRNA(Phe) + 9 tRNA(Pro) + 18 tRNA(Ser) + 16 tRNA(Thr) + 13 tRNA(Tyr) + 17 tRNA(Val) + YMR084W_peptide | cytoplasm | - | - | -
r_YMR087W_peptide_translation | 1142 H2O + 571 ATP + 571 GTP + 14 Ala-tRNA(Ala) + 11 Arg-tRNA(Arg) + 14 Asn-tRNA(Asn) + 13 Asp-tRNA(Asp) + 8 Cys-tRNA(Cys) + 8 Gln-tRNA(Gln) + 14 Glu-tRNA(Glu) + 23 Gly-tRNA(Gly) + 12 His-tRNA(His) + 25 Ile-tRNA(Ile) + 29 Leu-tRNA(Leu) + 16 Lys-tRNA(Lys) + 11 Met-tRNA(Met) + 12 Phe-tRNA(Phe) + 17 Pro-tRNA(Pro) + 16 Ser-tRNA(Ser) + 11 Thr-tRNA(Thr) + 3 Trp-tRNA(Trp) + 14 Tyr-tRNA(Tyr) + 14 Val-tRNA(Val) -> 1142 H+ + 1142 phosphate + 571 ADP + 571 GDP + 14 tRNA(Ala) + 11 tRNA(Arg) + 14 tRNA(Asn) + 13 tRNA(Asp) + 8 tRNA(Cys) + 8 tRNA(Gln) + 14 tRNA(Glu) + 23 tRNA(Gly) + 12 tRNA(His) + 25 tRNA(Ile) + 29 tRNA(Leu) + 16 tRNA(Lys) + 11 tRNA(Met) + 12 tRNA(Phe) + 17 tRNA(Pro) + 16 tRNA(Ser) + 11 tRNA(Thr) + 3 tRNA(Trp) + 14 tRNA(Tyr) + 14 tRNA(Val) + YMR087W_peptide | cytoplasm | - | - | -
r_YMR088C_peptide_translation | 2254 H2O + 1127 ATP + 1127 GTP + 35 Ala-tRNA(Ala) + 19 Arg-tRNA(Arg) + 23 Asn-tRNA(Asn) + 12 Asp-tRNA(Asp) + 9 Cys-tRNA(Cys) + 16 Gln-tRNA(Gln) + 21 Glu-tRNA(Glu) + 37 Gly-tRNA(Gly) + 6 His-tRNA(His) + 49 Ile-tRNA(Ile) + 78 Leu-tRNA(Leu) + 24 Lys-tRNA(Lys) + 11 Met-tRNA(Met) + 41 Phe-tRNA(Phe) + 19 Pro-tRNA(Pro) + 57 Ser-tRNA(Ser) + 33 Thr-tRNA(Thr) + 8 Trp-tRNA(Trp) + 26 Tyr-tRNA(Tyr) + 39 Val-tRNA(Val) -> 2254 H+ + 2254 phosphate + 1127 ADP + 1127 GDP + 35 tRNA(Ala) + 19 tRNA(Arg) + 23 tRNA(Asn) + 12 tRNA(Asp) + 9 tRNA(Cys) + 16 tRNA(Gln) + 21 tRNA(Glu) + 37 tRNA(Gly) + 6 tRNA(His) + 49 tRNA(Ile) + 78 tRNA(Leu) + 24 tRNA(Lys) + 11 tRNA(Met) + 41 tRNA(Phe) + 19 tRNA(Pro) + 57 tRNA(Ser) + 33 tRNA(Thr) + 8 tRNA(Trp) + 26 tRNA(Tyr) + 39 tRNA(Val) + YMR088C_peptide | cytoplasm | - | - | -
r_YMR099C_peptide_translation | 1194 H2O + 597 ATP + 597 GTP + 14 Ala-tRNA(Ala) + 5 Arg-tRNA(Arg) + 12 Asn-tRNA(Asn) + 14 Asp-tRNA(Asp) + 2 Cys-tRNA(Cys) + 15 Gln-tRNA(Gln) + 24 Glu-tRNA(Glu) + 16 Gly-tRNA(Gly) + 9 His-tRNA(His) + 17 Ile-tRNA(Ile) + 31 Leu-tRNA(Leu) + 26 Lys-tRNA(Lys) + 7 Met-tRNA(Met) + 10 Phe-tRNA(Phe) + 17 Pro-tRNA(Pro) + 17 Ser-tRNA(Ser) + 21 Thr-tRNA(Thr) + 8 Trp-tRNA(Trp) + 12 Tyr-tRNA(Tyr) + 21 Val-tRNA(Val) -> 1194 H+ + 1194 phosphate + 597 ADP + 597 GDP + 14 tRNA(Ala) + 5 tRNA(Arg) + 12 tRNA(Asn) + 14 tRNA(Asp) + 2 tRNA(Cys) + 15 tRNA(Gln) + 24 tRNA(Glu) + 16 tRNA(Gly) + 9 tRNA(His) + 17 tRNA(Ile) + 31 tRNA(Leu) + 26 tRNA(Lys) + 7 tRNA(Met) + 10 tRNA(Phe) + 17 tRNA(Pro) + 17 tRNA(Ser) + 21 tRNA(Thr) + 8 tRNA(Trp) + 12 tRNA(Tyr) + 21 tRNA(Val) + YMR099C_peptide | cytoplasm | - | - | -
r_YMR101C_peptide_translation | 1378 H2O + 689 ATP + 689 GTP + 13 Ala-tRNA(Ala) + 19 Arg-tRNA(Arg) + 17 Asn-tRNA(Asn) + 15 Asp-tRNA(Asp) + 5 Cys-tRNA(Cys) + 9 Gln-tRNA(Gln) + 20 Glu-tRNA(Glu) + 12 Gly-tRNA(Gly) + 9 His-tRNA(His) + 24 Ile-tRNA(Ile) + 33 Leu-tRNA(Leu) + 32 Lys-tRNA(Lys) + 15 Met-tRNA(Met) + 25 Phe-tRNA(Phe) + 14 Pro-tRNA(Pro) + 28 Ser-tRNA(Ser) + 16 Thr-tRNA(Thr) + 5 Trp-tRNA(Trp) + 12 Tyr-tRNA(Tyr) + 21 Val-tRNA(Val) -> 1378 H+ + 1378 phosphate + 689 ADP + 689 GDP + 13 tRNA(Ala) + 19 tRNA(Arg) + 17 tRNA(Asn) + 15 tRNA(Asp) + 5 tRNA(Cys) + 9 tRNA(Gln) + 20 tRNA(Glu) + 12 tRNA(Gly) + 9 tRNA(His) + 24 tRNA(Ile) + 33 tRNA(Leu) + 32 tRNA(Lys) + 15 tRNA(Met) + 25 tRNA(Phe) + 14 tRNA(Pro) + 28 tRNA(Ser) + 16 tRNA(Thr) + 5 tRNA(Trp) + 12 tRNA(Tyr) + 21 tRNA(Val) + YMR101C_peptide | cytoplasm | - | - | -
r_YMR105C_peptide_translation | 2282 H2O + 1141 ATP + 1141 GTP + 39 Ala-tRNA(Ala) + 17 Arg-tRNA(Arg) + 28 Asn-tRNA(Asn) + 36 Asp-tRNA(Asp) + 6 Cys-tRNA(Cys) + 13 Gln-tRNA(Gln) + 35 Glu-tRNA(Glu) + 52 Gly-tRNA(Gly) + 11 His-tRNA(His) + 44 Ile-tRNA(Ile) + 38 Leu-tRNA(Leu) + 49 Lys-tRNA(Lys) + 9 Met-tRNA(Met) + 29 Phe-tRNA(Phe) + 27 Pro-tRNA(Pro) + 38 Ser-tRNA(Ser) + 33 Thr-tRNA(Thr) + 7 Trp-tRNA(Trp) + 27 Tyr-tRNA(Tyr) + 32 Val-tRNA(Val) -> 2282 H+ + 2282 phosphate + 1141 ADP + 1141 GDP + 39 tRNA(Ala) + 17 tRNA(Arg) + 28 tRNA(Asn) + 36 tRNA(Asp) + 6 tRNA(Cys) + 13 tRNA(Gln) + 35 tRNA(Glu) + 52 tRNA(Gly) + 11 tRNA(His) + 44 tRNA(Ile) + 38 tRNA(Leu) + 49 tRNA(Lys) + 9 tRNA(Met) + 29 tRNA(Phe) + 27 tRNA(Pro) + 38 tRNA(Ser) + 33 tRNA(Thr) + 7 tRNA(Trp) + 27 tRNA(Tyr) + 32 tRNA(Val) + YMR105C_peptide | cytoplasm | - | - | -
r_YMR108W_peptide_translation | 2754 H2O + 1377 ATP + 1377 GTP + 65 Ala-tRNA(Ala) + 30 Arg-tRNA(Arg) + 30 Asn-tRNA(Asn) + 32 Asp-tRNA(Asp) + 3 Cys-tRNA(Cys) + 32 Gln-tRNA(Gln) + 39 Glu-tRNA(Glu) + 54 Gly-tRNA(Gly) + 16 His-tRNA(His) + 37 Ile-tRNA(Ile) + 52 Leu-tRNA(Leu) + 45 Lys-tRNA(Lys) + 22 Met-tRNA(Met) + 27 Phe-tRNA(Phe) + 44 Pro-tRNA(Pro) + 42 Ser-tRNA(Ser) + 43 Thr-tRNA(Thr) + 7 Trp-tRNA(Trp) + 14 Tyr-tRNA(Tyr) + 54 Val-tRNA(Val) -> 2754 H+ + 2754 phosphate + 1377 ADP + 1377 GDP + 65 tRNA(Ala) + 30 tRNA(Arg) + 30 tRNA(Asn) + 32 tRNA(Asp) + 3 tRNA(Cys) + 32 tRNA(Gln) + 39 tRNA(Glu) + 54 tRNA(Gly) + 16 tRNA(His) + 37 tRNA(Ile) + 52 tRNA(Leu) + 45 tRNA(Lys) + 22 tRNA(Met) + 27 tRNA(Phe) + 44 tRNA(Pro) + 42 tRNA(Ser) + 43 tRNA(Thr) + 7 tRNA(Trp) + 14 tRNA(Tyr) + 54 tRNA(Val) + YMR108W_peptide | cytoplasm | - | - | -
r_YMR110C_peptide_translation | 2134 H2O + 1067 ATP + 1067 GTP + 29 Ala-tRNA(Ala) + 20 Arg-tRNA(Arg) + 29 Asn-tRNA(Asn) + 28 Asp-tRNA(Asp) + 7 Cys-tRNA(Cys) + 13 Gln-tRNA(Gln) + 34 Glu-tRNA(Glu) + 30 Gly-tRNA(Gly) + 11 His-tRNA(His) + 48 Ile-tRNA(Ile) + 48 Leu-tRNA(Leu) + 38 Lys-tRNA(Lys) + 10 Met-tRNA(Met) + 32 Phe-tRNA(Phe) + 31 Pro-tRNA(Pro) + 39 Ser-tRNA(Ser) + 31 Thr-tRNA(Thr) + 4 Trp-tRNA(Trp) + 20 Tyr-tRNA(Tyr) + 31 Val-tRNA(Val) -> 2134 H+ + 2134 phosphate + 1067 ADP + 1067 GDP + 29 tRNA(Ala) + 20 tRNA(Arg) + 29 tRNA(Asn) + 28 tRNA(Asp) + 7 tRNA(Cys) + 13 tRNA(Gln) + 34 tRNA(Glu) + 30 tRNA(Gly) + 11 tRNA(His) + 48 tRNA(Ile) + 48 tRNA(Leu) + 38 tRNA(Lys) + 10 tRNA(Met) + 32 tRNA(Phe) + 31 tRNA(Pro) + 39 tRNA(Ser) + 31 tRNA(Thr) + 4 tRNA(Trp) + 20 tRNA(Tyr) + 31 tRNA(Val) + YMR110C_peptide | cytoplasm | - | - | -
r_YMR113W_peptide_translation | 1714 H2O + 857 ATP + 857 GTP + 19 Ala-tRNA(Ala) + 19 Arg-tRNA(Arg) + 28 Asn-tRNA(Asn) + 19 Asp-tRNA(Asp) + 11 Cys-tRNA(Cys) + 17 Gln-tRNA(Gln) + 27 Glu-tRNA(Glu) + 29 Gly-tRNA(Gly) + 13 His-tRNA(His) + 31 Ile-tRNA(Ile) + 53 Leu-tRNA(Leu) + 23 Lys-tRNA(Lys) + 10 Met-tRNA(Met) + 12 Phe-tRNA(Phe) + 17 Pro-tRNA(Pro) + 25 Ser-tRNA(Ser) + 27 Thr-tRNA(Thr) + 4 Trp-tRNA(Trp) + 13 Tyr-tRNA(Tyr) + 31 Val-tRNA(Val) -> 1714 H+ + 1714 phosphate + 857 ADP + 857 GDP + 19 tRNA(Ala) + 19 tRNA(Arg) + 28 tRNA(Asn) + 19 tRNA(Asp) + 11 tRNA(Cys) + 17 tRNA(Gln) + 27 tRNA(Glu) + 29 tRNA(Gly) + 13 tRNA(His) + 31 tRNA(Ile) + 53 tRNA(Leu) + 23 tRNA(Lys) + 10 tRNA(Met) + 12 tRNA(Phe) + 17 tRNA(Pro) + 25 tRNA(Ser) + 27 tRNA(Thr) + 4 tRNA(Trp) + 13 tRNA(Tyr) + 31 tRNA(Val) + YMR113W_peptide | cytoplasm | - | - | -
r_YMR120C_peptide_translation | 2374 H2O + 1187 ATP + 1187 GTP + 61 Ala-tRNA(Ala) + 28 Arg-tRNA(Arg) + 24 Asn-tRNA(Asn) + 35 Asp-tRNA(Asp) + 6 Cys-tRNA(Cys) + 22 Gln-tRNA(Gln) + 38 Glu-tRNA(Glu) + 35 Gly-tRNA(Gly) + 12 His-tRNA(His) + 41 Ile-tRNA(Ile) + 49 Leu-tRNA(Leu) + 39 Lys-tRNA(Lys) + 7 Met-tRNA(Met) + 21 Phe-tRNA(Phe) + 31 Pro-tRNA(Pro) + 45 Ser-tRNA(Ser) + 24 Thr-tRNA(Thr) + 6 Trp-tRNA(Trp) + 22 Tyr-tRNA(Tyr) + 47 Val-tRNA(Val) -> 2374 H+ + 2374 phosphate + 1187 ADP + 1187 GDP + 61 tRNA(Ala) + 28 tRNA(Arg) + 24 tRNA(Asn) + 35 tRNA(Asp) + 6 tRNA(Cys) + 22 tRNA(Gln) + 38 tRNA(Glu) + 35 tRNA(Gly) + 12 tRNA(His) + 41 tRNA(Ile) + 49 tRNA(Leu) + 39 tRNA(Lys) + 7 tRNA(Met) + 21 tRNA(Phe) + 31 tRNA(Pro) + 45 tRNA(Ser) + 24 tRNA(Thr) + 6 tRNA(Trp) + 22 tRNA(Tyr) + 47 tRNA(Val) + YMR120C_peptide | cytoplasm | - | - | -
r_YMR145C_peptide_translation | 2246 H2O + 1123 ATP + 1123 GTP + 47 Ala-tRNA(Ala) + 25 Arg-tRNA(Arg) + 22 Asn-tRNA(Asn) + 32 Asp-tRNA(Asp) + 2 Cys-tRNA(Cys) + 19 Gln-tRNA(Gln) + 29 Glu-tRNA(Glu) + 33 Gly-tRNA(Gly) + 7 His-tRNA(His) + 26 Ile-tRNA(Ile) + 59 Leu-tRNA(Leu) + 51 Lys-tRNA(Lys) + 11 Met-tRNA(Met) + 24 Phe-tRNA(Phe) + 21 Pro-tRNA(Pro) + 43 Ser-tRNA(Ser) + 32 Thr-tRNA(Thr) + 7 Trp-tRNA(Trp) + 27 Tyr-tRNA(Tyr) + 44 Val-tRNA(Val) -> 2246 H+ + 2246 phosphate + 1123 ADP + 1123 GDP + 47 tRNA(Ala) + 25 tRNA(Arg) + 22 tRNA(Asn) + 32 tRNA(Asp) + 2 tRNA(Cys) + 19 tRNA(Gln) + 29 tRNA(Glu) + 33 tRNA(Gly) + 7 tRNA(His) + 26 tRNA(Ile) + 59 tRNA(Leu) + 51 tRNA(Lys) + 11 tRNA(Met) + 24 tRNA(Phe) + 21 tRNA(Pro) + 43 tRNA(Ser) + 32 tRNA(Thr) + 7 tRNA(Trp) + 27 tRNA(Tyr) + 44 tRNA(Val) + YMR145C_peptide | cytoplasm | - | - | -
r_YMR162C_peptide_translation | 6630 H2O + 3315 ATP + 3315 GTP + 85 Ala-tRNA(Ala) + 83 Arg-tRNA(Arg) + 104 Asn-tRNA(Asn) + 109 Asp-tRNA(Asp) + 21 Cys-tRNA(Cys) + 56 Gln-tRNA(Gln) + 97 Glu-tRNA(Glu) + 83 Gly-tRNA(Gly) + 33 His-tRNA(His) + 121 Ile-tRNA(Ile) + 152 Leu-tRNA(Leu) + 111 Lys-tRNA(Lys) + 50 Met-tRNA(Met) + 70 Phe-tRNA(Phe) + 55 Pro-tRNA(Pro) + 147 Ser-tRNA(Ser) + 106 Thr-tRNA(Thr) + 21 Trp-tRNA(Trp) + 62 Tyr-tRNA(Tyr) + 91 Val-tRNA(Val) -> 6630 H+ + 6630 phosphate + 3315 ADP + 3315 GDP + 85 tRNA(Ala) + 83 tRNA(Arg) + 104 tRNA(Asn) + 109 tRNA(Asp) + 21 tRNA(Cys) + 56 tRNA(Gln) + 97 tRNA(Glu) + 83 tRNA(Gly) + 33 tRNA(His) + 121 tRNA(Ile) + 152 tRNA(Leu) + 111 tRNA(Lys) + 50 tRNA(Met) + 70 tRNA(Phe) + 55 tRNA(Pro) + 147 tRNA(Ser) + 106 tRNA(Thr) + 21 tRNA(Trp) + 62 tRNA(Tyr) + 91 tRNA(Val) + YMR162C_peptide | cytoplasm | - | - | -
r_YMR165C_peptide_translation | 3454 H2O + 1727 ATP + 1727 GTP + 34 Ala-tRNA(Ala) + 38 Arg-tRNA(Arg) + 55 Asn-tRNA(Asn) + 77 Asp-tRNA(Asp) + 3 Cys-tRNA(Cys) + 22 Gln-tRNA(Gln) + 63 Glu-tRNA(Glu) + 53 Gly-tRNA(Gly) + 14 His-tRNA(His) + 45 Ile-tRNA(Ile) + 69 Leu-tRNA(Leu) + 60 Lys-tRNA(Lys) + 17 Met-tRNA(Met) + 30 Phe-tRNA(Phe) + 41 Pro-tRNA(Pro) + 111 Ser-tRNA(Ser) + 60 Thr-tRNA(Thr) + 5 Trp-tRNA(Trp) + 16 Tyr-tRNA(Tyr) + 50 Val-tRNA(Val) -> 3454 H+ + 3454 phosphate + 1727 ADP + 1727 GDP + 34 tRNA(Ala) + 38 tRNA(Arg) + 55 tRNA(Asn) + 77 tRNA(Asp) + 3 tRNA(Cys) + 22 tRNA(Gln) + 63 tRNA(Glu) + 53 tRNA(Gly) + 14 tRNA(His) + 45 tRNA(Ile) + 69 tRNA(Leu) + 60 tRNA(Lys) + 17 tRNA(Met) + 30 tRNA(Phe) + 41 tRNA(Pro) + 111 tRNA(Ser) + 60 tRNA(Thr) + 5 tRNA(Trp) + 16 tRNA(Tyr) + 50 tRNA(Val) + YMR165C_peptide | cytoplasm | - | - | -
r_YMR169C_peptide_translation | 2030 H2O + 1015 ATP + 1015 GTP + 43 Ala-tRNA(Ala) + 10 Arg-tRNA(Arg) + 22 Asn-tRNA(Asn) + 32 Asp-tRNA(Asp) + 6 Cys-tRNA(Cys) + 17 Gln-tRNA(Gln) + 30 Glu-tRNA(Glu) + 39 Gly-tRNA(Gly) + 4 His-tRNA(His) + 35 Ile-tRNA(Ile) + 37 Leu-tRNA(Leu) + 46 Lys-tRNA(Lys) + 9 Met-tRNA(Met) + 29 Phe-tRNA(Phe) + 24 Pro-tRNA(Pro) + 33 Ser-tRNA(Ser) + 33 Thr-tRNA(Thr) + 5 Trp-tRNA(Trp) + 16 Tyr-tRNA(Tyr) + 37 Val-tRNA(Val) -> 2030 H+ + 2030 phosphate + 1015 ADP + 1015 GDP + 43 tRNA(Ala) + 10 tRNA(Arg) + 22 tRNA(Asn) + 32 tRNA(Asp) + 6 tRNA(Cys) + 17 tRNA(Gln) + 30 tRNA(Glu) + 39 tRNA(Gly) + 4 tRNA(His) + 35 tRNA(Ile) + 37 tRNA(Leu) + 46 tRNA(Lys) + 9 tRNA(Met) + 29 tRNA(Phe) + 24 tRNA(Pro) + 33 tRNA(Ser) + 33 tRNA(Thr) + 5 tRNA(Trp) + 16 tRNA(Tyr) + 37 tRNA(Val) + YMR169C_peptide | cytoplasm | - | - | -
r_YMR170C_peptide_translation | 2030 H2O + 1015 ATP + 1015 GTP + 46 Ala-tRNA(Ala) + 9 Arg-tRNA(Arg) + 22 Asn-tRNA(Asn) + 34 Asp-tRNA(Asp) + 6 Cys-tRNA(Cys) + 19 Gln-tRNA(Gln) + 25 Glu-tRNA(Glu) + 39 Gly-tRNA(Gly) + 4 His-tRNA(His) + 33 Ile-tRNA(Ile) + 41 Leu-tRNA(Leu) + 43 Lys-tRNA(Lys) + 7 Met-tRNA(Met) + 29 Phe-tRNA(Phe) + 24 Pro-tRNA(Pro) + 35 Ser-tRNA(Ser) + 33 Thr-tRNA(Thr) + 6 Trp-tRNA(Trp) + 17 Tyr-tRNA(Tyr) + 35 Val-tRNA(Val) -> 2030 H+ + 2030 phosphate + 1015 ADP + 1015 GDP + 46 tRNA(Ala) + 9 tRNA(Arg) + 22 tRNA(Asn) + 34 tRNA(Asp) + 6 tRNA(Cys) + 19 tRNA(Gln) + 25 tRNA(Glu) + 39 tRNA(Gly) + 4 tRNA(His) + 33 tRNA(Ile) + 41 tRNA(Leu) + 43 tRNA(Lys) + 7 tRNA(Met) + 29 tRNA(Phe) + 24 tRNA(Pro) + 35 tRNA(Ser) + 33 tRNA(Thr) + 6 tRNA(Trp) + 17 tRNA(Tyr) + 35 tRNA(Val) + YMR170C_peptide | cytoplasm | - | - | -
r_YMR189W_peptide_translation | 4142 H2O + 2071 ATP + 2071 GTP + 74 Ala-tRNA(Ala) + 42 Arg-tRNA(Arg) + 53 Asn-tRNA(Asn) + 54 Asp-tRNA(Asp) + 17 Cys-tRNA(Cys) + 35 Gln-tRNA(Gln) + 55 Glu-tRNA(Glu) + 62 Gly-tRNA(Gly) + 34 His-tRNA(His) + 68 Ile-tRNA(Ile) + 116 Leu-tRNA(Leu) + 63 Lys-tRNA(Lys) + 28 Met-tRNA(Met) + 35 Phe-tRNA(Phe) + 57 Pro-tRNA(Pro) + 86 Ser-tRNA(Ser) + 61 Thr-tRNA(Thr) + 5 Trp-tRNA(Trp) + 34 Tyr-tRNA(Tyr) + 56 Val-tRNA(Val) -> 4142 H+ + 4142 phosphate + 2071 ADP + 2071 GDP + 74 tRNA(Ala) + 42 tRNA(Arg) + 53 tRNA(Asn) + 54 tRNA(Asp) + 17 tRNA(Cys) + 35 tRNA(Gln) + 55 tRNA(Glu) + 62 tRNA(Gly) + 34 tRNA(His) + 68 tRNA(Ile) + 116 tRNA(Leu) + 63 tRNA(Lys) + 28 tRNA(Met) + 35 tRNA(Phe) + 57 tRNA(Pro) + 86 tRNA(Ser) + 61 tRNA(Thr) + 5 tRNA(Trp) + 34 tRNA(Tyr) + 56 tRNA(Val) + YMR189W_peptide | cytoplasm | - | - | -
r_YMR202W_peptide_translation | 894 H2O + 447 ATP + 447 GTP + 17 Ala-tRNA(Ala) + 4 Arg-tRNA(Arg) + 10 Asn-tRNA(Asn) + 10 Asp-tRNA(Asp) + 2 Cys-tRNA(Cys) + 6 Gln-tRNA(Gln) + 11 Glu-tRNA(Glu) + 19 Gly-tRNA(Gly) + 8 His-tRNA(His) + 11 Ile-tRNA(Ile) + 27 Leu-tRNA(Leu) + 10 Lys-tRNA(Lys) + 10 Met-tRNA(Met) + 13 Phe-tRNA(Phe) + 8 Pro-tRNA(Pro) + 10 Ser-tRNA(Ser) + 18 Thr-tRNA(Thr) + 3 Trp-tRNA(Trp) + 14 Tyr-tRNA(Tyr) + 12 Val-tRNA(Val) -> 894 H+ + 894 phosphate + 447 ADP + 447 GDP + 17 tRNA(Ala) + 4 tRNA(Arg) + 10 tRNA(Asn) + 10 tRNA(Asp) + 2 tRNA(Cys) + 6 tRNA(Gln) + 11 tRNA(Glu) + 19 tRNA(Gly) + 8 tRNA(His) + 11 tRNA(Ile) + 27 tRNA(Leu) + 10 tRNA(Lys) + 10 tRNA(Met) + 13 tRNA(Phe) + 8 tRNA(Pro) + 10 tRNA(Ser) + 18 tRNA(Thr) + 3 tRNA(Trp) + 14 tRNA(Tyr) + 12 tRNA(Val) + YMR202W_peptide | cytoplasm | - | - | -
r_YMR205C_peptide_translation | 3842 H2O + 1921 ATP + 1921 GTP + 99 Ala-tRNA(Ala) + 52 Arg-tRNA(Arg) + 43 Asn-tRNA(Asn) + 50 Asp-tRNA(Asp) + 11 Cys-tRNA(Cys) + 27 Gln-tRNA(Gln) + 60 Glu-tRNA(Glu) + 70 Gly-tRNA(Gly) + 19 His-tRNA(His) + 56 Ile-tRNA(Ile) + 77 Leu-tRNA(Leu) + 50 Lys-tRNA(Lys) + 25 Met-tRNA(Met) + 26 Phe-tRNA(Phe) + 42 Pro-tRNA(Pro) + 77 Ser-tRNA(Ser) + 64 Thr-tRNA(Thr) + 10 Trp-tRNA(Trp) + 34 Tyr-tRNA(Tyr) + 68 Val-tRNA(Val) -> 3842 H+ + 3842 phosphate + 1921 ADP + 1921 GDP + 99 tRNA(Ala) + 52 tRNA(Arg) + 43 tRNA(Asn) + 50 tRNA(Asp) + 11 tRNA(Cys) + 27 tRNA(Gln) + 60 tRNA(Glu) + 70 tRNA(Gly) + 19 tRNA(His) + 56 tRNA(Ile) + 77 tRNA(Leu) + 50 tRNA(Lys) + 25 tRNA(Met) + 26 tRNA(Phe) + 42 tRNA(Pro) + 77 tRNA(Ser) + 64 tRNA(Thr) + 10 tRNA(Trp) + 34 tRNA(Tyr) + 68 tRNA(Val) + YMR205C_peptide | cytoplasm | - | - | -
r_YMR207C_peptide_translation | 8498 H2O + 4249 ATP + 4249 GTP + 109 Ala-tRNA(Ala) + 119 Arg-tRNA(Arg) + 117 Asn-tRNA(Asn) + 118 Asp-tRNA(Asp) + 21 Cys-tRNA(Cys) + 74 Gln-tRNA(Gln) + 149 Glu-tRNA(Glu) + 125 Gly-tRNA(Gly) + 43 His-tRNA(His) + 178 Ile-tRNA(Ile) + 209 Leu-tRNA(Leu) + 155 Lys-tRNA(Lys) + 45 Met-tRNA(Met) + 85 Phe-tRNA(Phe) + 92 Pro-tRNA(Pro) + 159 Ser-tRNA(Ser) + 94 Thr-tRNA(Thr) + 25 Trp-tRNA(Trp) + 81 Tyr-tRNA(Tyr) + 126 Val-tRNA(Val) -> 8498 H+ + 8498 phosphate + 4249 ADP + 4249 GDP + 109 tRNA(Ala) + 119 tRNA(Arg) + 117 tRNA(Asn) + 118 tRNA(Asp) + 21 tRNA(Cys) + 74 tRNA(Gln) + 149 tRNA(Glu) + 125 tRNA(Gly) + 43 tRNA(His) + 178 tRNA(Ile) + 209 tRNA(Leu) + 155 tRNA(Lys) + 45 tRNA(Met) + 85 tRNA(Phe) + 92 tRNA(Pro) + 159 tRNA(Ser) + 94 tRNA(Thr) + 25 tRNA(Trp) + 81 tRNA(Tyr) + 126 tRNA(Val) + YMR207C_peptide | cytoplasm | - | - | -
r_YMR208W_peptide_translation | 1778 H2O + 889 ATP + 889 GTP + 31 Ala-tRNA(Ala) + 9 Arg-tRNA(Arg) + 24 Asn-tRNA(Asn) + 27 Asp-tRNA(Asp) + 9 Cys-tRNA(Cys) + 15 Gln-tRNA(Gln) + 24 Glu-tRNA(Glu) + 30 Gly-tRNA(Gly) + 10 His-tRNA(His) + 30 Ile-tRNA(Ile) + 61 Leu-tRNA(Leu) + 30 Lys-tRNA(Lys) + 8 Met-tRNA(Met) + 21 Phe-tRNA(Phe) + 17 Pro-tRNA(Pro) + 38 Ser-tRNA(Ser) + 29 Thr-tRNA(Thr) + 3 Trp-tRNA(Trp) + 9 Tyr-tRNA(Tyr) + 19 Val-tRNA(Val) -> 1778 H+ + 1778 phosphate + 889 ADP + 889 GDP + 31 tRNA(Ala) + 9 tRNA(Arg) + 24 tRNA(Asn) + 27 tRNA(Asp) + 9 tRNA(Cys) + 15 tRNA(Gln) + 24 tRNA(Glu) + 30 tRNA(Gly) + 10 tRNA(His) + 30 tRNA(Ile) + 61 tRNA(Leu) + 30 tRNA(Lys) + 8 tRNA(Met) + 21 tRNA(Phe) + 17 tRNA(Pro) + 38 tRNA(Ser) + 29 tRNA(Thr) + 3 tRNA(Trp) + 9 tRNA(Tyr) + 19 tRNA(Val) + YMR208W_peptide | cytoplasm | - | - | -
r_YMR210W_peptide_translation | 1802 H2O + 901 ATP + 901 GTP + 21 Ala-tRNA(Ala) + 29 Arg-tRNA(Arg) + 28 Asn-tRNA(Asn) + 27 Asp-tRNA(Asp) + 7 Cys-tRNA(Cys) + 8 Gln-tRNA(Gln) + 27 Glu-tRNA(Glu) + 30 Gly-tRNA(Gly) + 12 His-tRNA(His) + 29 Ile-tRNA(Ile) + 39 Leu-tRNA(Leu) + 30 Lys-tRNA(Lys) + 10 Met-tRNA(Met) + 22 Phe-tRNA(Phe) + 28 Pro-tRNA(Pro) + 25 Ser-tRNA(Ser) + 28 Thr-tRNA(Thr) + 3 Trp-tRNA(Trp) + 25 Tyr-tRNA(Tyr) + 22 Val-tRNA(Val) -> 1802 H+ + 1802 phosphate + 901 ADP + 901 GDP + 21 tRNA(Ala) + 29 tRNA(Arg) + 28 tRNA(Asn) + 27 tRNA(Asp) + 7 tRNA(Cys) + 8 tRNA(Gln) + 27 tRNA(Glu) + 30 tRNA(Gly) + 12 tRNA(His) + 29 tRNA(Ile) + 39 tRNA(Leu) + 30 tRNA(Lys) + 10 tRNA(Met) + 22 tRNA(Phe) + 28 tRNA(Pro) + 25 tRNA(Ser) + 28 tRNA(Thr) + 3 tRNA(Trp) + 25 tRNA(Tyr) + 22 tRNA(Val) + YMR210W_peptide | cytoplasm | - | - | -
r_YMR217W_peptide_translation | 2106 H2O + 1053 ATP + 1053 GTP + 32 Ala-tRNA(Ala) + 20 Arg-tRNA(Arg) + 21 Asn-tRNA(Asn) + 29 Asp-tRNA(Asp) + 5 Cys-tRNA(Cys) + 16 Gln-tRNA(Gln) + 38 Glu-tRNA(Glu) + 43 Gly-tRNA(Gly) + 17 His-tRNA(His) + 42 Ile-tRNA(Ile) + 46 Leu-tRNA(Leu) + 38 Lys-tRNA(Lys) + 13 Met-tRNA(Met) + 21 Phe-tRNA(Phe) + 24 Pro-tRNA(Pro) + 26 Ser-tRNA(Ser) + 32 Thr-tRNA(Thr) + 7 Trp-tRNA(Trp) + 14 Tyr-tRNA(Tyr) + 42 Val-tRNA(Val) -> 2106 H+ + 2106 phosphate + 1053 ADP + 1053 GDP + 32 tRNA(Ala) + 20 tRNA(Arg) + 21 tRNA(Asn) + 29 tRNA(Asp) + 5 tRNA(Cys) + 16 tRNA(Gln) + 38 tRNA(Glu) + 43 tRNA(Gly) + 17 tRNA(His) + 42 tRNA(Ile) + 46 tRNA(Leu) + 38 tRNA(Lys) + 13 tRNA(Met) + 21 tRNA(Phe) + 24 tRNA(Pro) + 26 tRNA(Ser) + 32 tRNA(Thr) + 7 tRNA(Trp) + 14 tRNA(Tyr) + 42 tRNA(Val) + YMR217W_peptide | cytoplasm | - | - | -